Fatty acid metabolism - Limibacterium fermenti
KEGG pathway lfg01212
Organism: Limibacterium fermenti (Prokaryotes > Bacteria > Bacteroidota > Limibacterium)
Genes are placed on KEGG's reference pathway by orthology. The organism may not use every step.
Only part of this genome's gene assignments is listed here.
Class: Pathway map

[Fatty acid biosynthesis, elongation (module M00083, complete in this genome)]
1. Acetyl-[acyl-carrier protein] + Malonyl-[acyl-carrier protein] => Acetoacetyl-[acp]. Acetyl-[acyl-carrier protein] + Malonyl-[acyl-carrier protein] <=> Acetoacetyl-[acp] + CO2 + Acyl-carrier protein (R04355, EC 2.3.1.179). Catalysed by 3-oxoacyl-[acyl-carrier-protein] synthase II: fabF (ABNK31_14725).
2. Acetoacetyl-[acp] => (3R)-3-Hydroxybutanoyl-[acyl-carrier protein]. (3R)-3-Hydroxybutanoyl-[acyl-carrier protein] + NADP+ <=> Acetoacetyl-[acp] + NADPH + H+ (R04533, EC 1.1.1.100). Catalysed by 3-oxoacyl-[acyl-carrier protein] reductase: fabG (ABNK31_11085).
3. (3R)-3-Hydroxybutanoyl-[acyl-carrier protein] => But-2-enoyl-[acyl-carrier protein]. Reaction R04428.
4. But-2-enoyl-[acyl-carrier protein] => Butyryl-[acp]. Reaction R04429 or R04430.
5. Butyryl-[acp] + Malonyl-[acyl-carrier protein] => 3-Oxohexanoyl-[acp]. Butyryl-[acp] + Malonyl-[acyl-carrier protein] <=> 3-Oxohexanoyl-[acp] + CO2 + Acyl-carrier protein (R04952, EC 2.3.1.179). Catalysed by 3-oxoacyl-[acyl-carrier-protein] synthase II: fabF.
6. 3-Oxohexanoyl-[acp] => (3R)-3-Hydroxyhexanoyl-[acyl-carrier protein]. (3R)-3-Hydroxyhexanoyl-[acyl-carrier protein] + NADP+ <=> 3-Oxohexanoyl-[acp] + NADPH + H+ (R04953, EC 1.1.1.100). Catalysed by 3-oxoacyl-[acyl-carrier protein] reductase: fabG.
7. (3R)-3-Hydroxyhexanoyl-[acyl-carrier protein] => trans-Hex-2-enoyl-[acp]. Reaction R04954.
8. trans-Hex-2-enoyl-[acp] => Hexanoyl-[acp]. Reaction R04955 or R04956.
9. Hexanoyl-[acp] + Malonyl-[acyl-carrier protein] => 3-Oxooctanoyl-[acp]. Hexanoyl-[acp] + Malonyl-[acyl-carrier protein] <=> 3-Oxooctanoyl-[acp] + CO2 + Acyl-carrier protein (R04957, EC 2.3.1.179). Catalysed by 3-oxoacyl-[acyl-carrier-protein] synthase II: fabF.
10. 3-Oxooctanoyl-[acp] => (3R)-3-Hydroxyoctanoyl-[acyl-carrier protein]. (3R)-3-Hydroxyoctanoyl-[acyl-carrier protein] + NADP+ <=> 3-Oxooctanoyl-[acp] + NADPH + H+ (R04536, EC 1.1.1.100). Catalysed by 3-oxoacyl-[acyl-carrier protein] reductase: fabG.
11. (3R)-3-Hydroxyoctanoyl-[acyl-carrier protein] => trans-Oct-2-enoyl-[acp]. Reaction R04537.
12. trans-Oct-2-enoyl-[acp] => Octanoyl-[acp]. Reaction R04958 or R04959.
13. Octanoyl-[acp] + Malonyl-[acyl-carrier protein] => 3-Oxodecanoyl-[acp]. Octanoyl-[acp] + Malonyl-[acyl-carrier protein] <=> 3-Oxodecanoyl-[acp] + CO2 + Acyl-carrier protein (R04960, EC 2.3.1.179). Catalysed by 3-oxoacyl-[acyl-carrier-protein] synthase II: fabF.
14. 3-Oxodecanoyl-[acp] => (3R)-3-Hydroxydecanoyl-[acyl-carrier protein]. (3R)-3-Hydroxydecanoyl-[acyl-carrier protein] + NADP+ <=> 3-Oxodecanoyl-[acp] + NADPH (R04534, EC 1.1.1.100). Catalysed by 3-oxoacyl-[acyl-carrier protein] reductase: fabG.
15. (3R)-3-Hydroxydecanoyl-[acyl-carrier protein] => trans-Dec-2-enoyl-[acp]. Reaction R04535.
16. trans-Dec-2-enoyl-[acp] => Decanoyl-[acp]. Reaction R04961 or R04962.
17. Decanoyl-[acp] + Malonyl-[acyl-carrier protein] => 3-Oxododecanoyl-[acp]. Decanoyl-[acp] + Malonyl-[acyl-carrier protein] <=> 3-Oxododecanoyl-[acp] + CO2 + Acyl-carrier protein (R04963, EC 2.3.1.179). Catalysed by 3-oxoacyl-[acyl-carrier-protein] synthase II: fabF.
18. 3-Oxododecanoyl-[acp] => (3R)-3-Hydroxydodecanoyl-[acyl-carrier protein]. (3R)-3-Hydroxydodecanoyl-[acyl-carrier protein] + NADP+ <=> 3-Oxododecanoyl-[acp] + NADPH + H+ (R04964, EC 1.1.1.100). Catalysed by 3-oxoacyl-[acyl-carrier protein] reductase: fabG.
19. (3R)-3-Hydroxydodecanoyl-[acyl-carrier protein] => trans-Dodec-2-enoyl-[acp]. Reaction R04965.
20. trans-Dodec-2-enoyl-[acp] => Dodecanoyl-[acyl-carrier protein]. Reaction R04724 or R04725.
21. Dodecanoyl-[acyl-carrier protein] + Malonyl-[acyl-carrier protein] => 3-Oxotetradecanoyl-[acp]. Dodecanoyl-[acyl-carrier protein] + Malonyl-[acyl-carrier protein] <=> 3-Oxotetradecanoyl-[acp] + CO2 + Acyl-carrier protein (R04726, EC 2.3.1.179). Catalysed by 3-oxoacyl-[acyl-carrier-protein] synthase II: fabF.
22. 3-Oxotetradecanoyl-[acp] => (3R)-3-Hydroxytetradecanoyl-[acyl-carrier protein]. (3R)-3-Hydroxytetradecanoyl-[acyl-carrier protein] + NADP+ <=> 3-Oxotetradecanoyl-[acp] + NADPH + H+ (R04566, EC 1.1.1.100). Catalysed by 3-oxoacyl-[acyl-carrier protein] reductase: fabG.
23. (3R)-3-Hydroxytetradecanoyl-[acyl-carrier protein] => trans-Tetradec-2-enoyl-[acp]. Reaction R04568.
24. trans-Tetradec-2-enoyl-[acp] => Tetradecanoyl-[acp]. Reaction R04966 or R04967.
25. Tetradecanoyl-[acp] + Malonyl-[acyl-carrier protein] => 3-Oxohexadecanoyl-[acp]. Tetradecanoyl-[acp] + Malonyl-[acyl-carrier protein] <=> 3-Oxohexadecanoyl-[acp] + CO2 + Acyl-carrier protein (R04968, EC 2.3.1.179). Catalysed by 3-oxoacyl-[acyl-carrier-protein] synthase II: fabF.
26. 3-Oxohexadecanoyl-[acp] => (3R)-3-Hydroxypalmitoyl-[acyl-carrier protein]. (3R)-3-Hydroxypalmitoyl-[acyl-carrier protein] + NADP+ <=> 3-Oxohexadecanoyl-[acp] + NADPH + H+ (R04543, EC 1.1.1.100). Catalysed by 3-oxoacyl-[acyl-carrier protein] reductase: fabG.
27. (3R)-3-Hydroxypalmitoyl-[acyl-carrier protein] => trans-Hexadec-2-enoyl-[acp]. Reaction R04544.
28. trans-Hexadec-2-enoyl-[acp] => Hexadecanoyl-[acp]. Reaction R04969 or R04970.

[Further reactions]
- Malonyl-CoA => Malonyl-[acyl-carrier protein]. Malonyl-CoA + Acyl-carrier protein <=> CoA + Malonyl-[acyl-carrier protein] (R01626, EC 2.3.1.39). Catalysed by [acyl-carrier-protein] S-malonyltransferase: fabD (ABNK31_07235).
- Hexadecanoyl-[acp] => 3-Oxostearoyl-[acp]. Hexadecanoyl-[acp] + Malonyl-[acyl-carrier protein] <=> 3-Oxostearoyl-[acp] + Acyl-carrier protein + CO2 (R07762, EC 2.3.1.179). Catalysed by 3-oxoacyl-[acyl-carrier-protein] synthase II: fabF.
- 3-Oxostearoyl-[acp] => (3R)-3-Hydroxyoctadecanoyl-[acyl-carrier protein]. 3-Oxostearoyl-[acp] + NADPH + H+ <=> (3R)-3-Hydroxyoctadecanoyl-[acyl-carrier protein] + NADP+ (R07763, EC 1.1.1.100). Catalysed by 3-oxoacyl-[acyl-carrier protein] reductase: fabG.

[Modules complete in this genome]
- Fatty acid biosynthesis, elongation (M00083)
